Pathway: Phenylalanine, tyrosine and tryptophan biosynthesis - Rhizobium sp. N731
KEGG pathway rhx00400
Organism: Rhizobium sp. N731 (Prokaryotes > Bacteria > Alphaproteobacteria > Rhizobium)
Genes are placed on KEGG's reference pathway by orthology. The organism may not use every step.
Class: Metabolism > Amino acid metabolism

Shikimate pathway, phosphoenolpyruvate + erythrose-4P => chorismate (module M00022, complete in this genome):
1. Phosphoenolpyruvate + D-Erythrose 4-phosphate => 2-Dehydro-3-deoxy-D-arabino-heptonate 7-phosphate. Phosphoenolpyruvate + D-Erythrose 4-phosphate + H2O <=> 2-Dehydro-3-deoxy-D-arabino-heptonate 7-phosphate + Orthophosphate (R01826, EC 2.5.1.54). Catalysed by 3-deoxy-7-phosphoheptulonate synthase: aroG (AMK02_CH02436), AMK02_CH02442.
2. 2-Dehydro-3-deoxy-D-arabino-heptonate 7-phosphate => 3-Dehydroquinate. 2-Dehydro-3-deoxy-D-arabino-heptonate 7-phosphate <=> 3-Dehydroquinate + Orthophosphate (R03083, EC 4.2.3.4). Catalysed by 3-dehydroquinate synthase: aroB (AMK02_CH03946).
3. 3-Dehydroquinate <=> 3-Dehydroshikimate. 3-Dehydroquinate <=> 3-Dehydroshikimate + H2O (R03084, EC 4.2.1.10). Catalysed by 3-dehydroquinate dehydratase II: aroQ-1 (AMK02_CH01936), aroQ-2 (AMK02_CH02360).
4. 3-Dehydroshikimate <=> Shikimate. Shikimate + NADP+ <=> 3-Dehydroshikimate + NADPH + H+ (R02413, EC 1.1.1.25). Catalysed by shikimate dehydrogenase: aroE-1 (AMK02_CH00003).
5. Shikimate => Shikimate 3-phosphate. ATP + Shikimate <=> ADP + Shikimate 3-phosphate (R02412, EC 2.7.1.71). Catalysed by shikimate kinase: aroK (AMK02_CH03947).
6. Shikimate 3-phosphate <=> 5-O-(1-Carboxyvinyl)-3-phosphoshikimate. Phosphoenolpyruvate + Shikimate 3-phosphate <=> Orthophosphate + 5-O-(1-Carboxyvinyl)-3-phosphoshikimate (R03460, EC 2.5.1.19). Catalysed by 3-phosphoshikimate 1-carboxyvinyltransferase: aroA (AMK02_CH00923).
7. 5-O-(1-Carboxyvinyl)-3-phosphoshikimate => Chorismate. 5-O-(1-Carboxyvinyl)-3-phosphoshikimate <=> Chorismate + Orthophosphate (R01714, EC 4.2.3.5). Catalysed by chorismate synthase: aroC (AMK02_CH00976).

Tryptophan biosynthesis, chorismate => tryptophan (module M00023, complete in this genome):
1. Chorismate => Anthranilate. Chorismate + Ammonia <=> Anthranilate + Pyruvate + H2O (R00985, EC 4.1.3.27). Catalysed by anthranilate synthase: trpE(G) (AMK02_CH03162). Alternatively: Chorismate + L-Glutamine <=> Anthranilate + Pyruvate + L-Glutamate (R00986, EC 4.1.3.27). Catalysed by anthranilate synthase: trpE(G).
2. Anthranilate <=> N-(5-Phospho-D-ribosyl)anthranilate. N-(5-Phospho-D-ribosyl)anthranilate + Diphosphate <=> Anthranilate + 5-Phospho-alpha-D-ribose 1-diphosphate (R01073, EC 2.4.2.18). Catalysed by anthranilate phosphoribosyltransferase: trpD (AMK02_CH02242).
3. N-(5-Phospho-D-ribosyl)anthranilate <=> 1-(2-Carboxyphenylamino)-1-deoxy-D-ribulose 5-phosphate (R03509, EC 5.3.1.24). Catalysed by phosphoribosylanthranilate isomerase: trpF (AMK02_CH00020).
4. 1-(2-Carboxyphenylamino)-1-deoxy-D-ribulose 5-phosphate <=> Indoleglycerol phosphate. 1-(2-Carboxyphenylamino)-1-deoxy-D-ribulose 5-phosphate <=> Indoleglycerol phosphate + CO2 + H2O (R03508, EC 4.1.1.48). Catalysed by indole-3-glycerol phosphate synthase: trpC (AMK02_CH02243).
5. Indoleglycerol phosphate <=> L-Tryptophan. L-Serine + Indoleglycerol phosphate <=> L-Tryptophan + D-Glyceraldehyde 3-phosphate + H2O (R02722, EC 4.2.1.20). Catalysed by tryptophan synthase alpha chain: trpA (AMK02_CH00022); tryptophan synthase beta chain: trpB (AMK02_CH00021).

Phenylalanine biosynthesis, chorismate => phenylpyruvate => phenylalanine (module M00024, complete in this genome):
1. Chorismate <=> Prephenate (R01715, EC 5.4.99.5). Catalysed by chorismate mutase: AMK02_CH04082.
2. Prephenate => Phenylpyruvate. Prephenate <=> Phenylpyruvate + H2O + CO2 (R01373, EC 4.2.1.51). Catalysed by prephenate dehydratase: AMK02_CH00137.
3. Phenylpyruvate <=> L-Phenylalanine. L-Phenylalanine + 2-Oxoglutarate <=> Phenylpyruvate + L-Glutamate (R00694, EC 2.6.1.1, 2.6.1.57, 2.6.1.9). Catalysed by aspartate aminotransferase: AMK02_CH02039, aatA-1 (AMK02_CH03085), aatA-2 (AMK02_PB00268); histidinol-phosphate aminotransferase: AMK02_CH01375, hisC-1 (AMK02_CH03932), hisC-2 (AMK02_CH04136), hisC-3 (AMK02_PC00280); aromatic-amino-acid transaminase: AMK02_PD00224.

Tyrosine biosynthesis, chorismate => arogenate => tyrosine (module M00040, complete in this genome):
1. Chorismate <=> Prephenate. Reaction R01715 (AMK02_CH04082), as in step 1 of module M00024.
2. Prephenate => L-Arogenate. Oxaloacetate + L-Arogenate <=> L-Aspartate + Prephenate (R01731, EC 2.6.1.57). Catalysed by aromatic-amino-acid transaminase: AMK02_PD00224.
3. L-Arogenate => L-Tyrosine. L-Arogenate + NAD+ <=> L-Tyrosine + CO2 + NADH + H+ (R00732, EC 1.3.1.43). Catalysed by cyclohexadieny/prephenate dehydrogenase: tyrC (AMK02_CH03931).

Tyrosine biosynthesis, chorismate => HPP => tyrosine (module M00025, partly present):
1. Chorismate <=> Prephenate. Reaction R01715 (AMK02_CH04082), as in step 1 of module M00024.
2. Prephenate <=> 3-(4-Hydroxyphenyl)pyruvate. Prephenate + NAD+ <=> 3-(4-Hydroxyphenyl)pyruvate + CO2 + NADH + H+ (R01728, EC 1.3.1.12). Catalysed by cyclohexadieny/prephenate dehydrogenase: tyrC.
3. 3-(4-Hydroxyphenyl)pyruvate <=> L-Tyrosine. L-Tyrosine + 2-Oxoglutarate <=> 3-(4-Hydroxyphenyl)pyruvate + L-Glutamate (R00734, EC 2.6.1.1, 2.6.1.57, 2.6.1.9). Catalysed by aspartate aminotransferase: AMK02_CH02039, aatA-1, aatA-2; histidinol-phosphate aminotransferase: AMK02_CH01375, hisC-1, hisC-2, hisC-3; aromatic-amino-acid transaminase: AMK02_PD00224.

Further reactions:
* L-Arogenate => L-Phenylalanine. L-Arogenate <=> L-Phenylalanine + H2O + CO2 (R00691, EC 4.2.1.51). Catalysed by prephenate dehydratase: AMK02_CH00137.
* 3-Dehydroshikimate => 3,4-Dihydroxybenzoate. 3-Dehydroshikimate <=> 3,4-Dihydroxybenzoate + H2O (R01627, EC 4.2.1.118). Catalysed by 3-dehydroshikimate dehydratase: AMK02_PB00301.
* Shikimate <=> 3-Dehydroshikimate. Shikimate + PQQ <=> 3-Dehydroshikimate + PQQH2 (R02415, EC 1.1.5.8). Catalysed by quinate dehydrogenase (quinone): AMK02_CH03478.
* Shikimate <=> 3-Dehydroshikimate. Shikimate + NAD+ <=> 3-Dehydroshikimate + NADH + H+ (R06847, EC 1.1.1.24). Catalysed by quinate/shikimate dehydrogenase (NAD+): aroE-2 (AMK02_CH02362), aroE-3 (AMK02_PB00300).
* Indoleglycerol phosphate <=> Indole. Indoleglycerol phosphate <=> Indole + D-Glyceraldehyde 3-phosphate (R02340, EC 4.2.1.20). Catalysed by tryptophan synthase alpha chain: trpA; tryptophan synthase beta chain: trpB.
* Indole => L-Tryptophan. L-Serine + Indole <=> L-Tryptophan + H2O (R00674, EC 4.2.1.20). Catalysed by tryptophan synthase alpha chain: trpA; tryptophan synthase beta chain: trpB.
* L-Phenylalanine => L-Tyrosine. Tetrahydrobiopterin + L-Phenylalanine + Oxygen <=> Dihydrobiopterin + L-Tyrosine + H2O (R01795, EC 1.14.16.1). Catalysed by phenylalanine-4-hydroxylase: phhA (AMK02_CH01795).
* Quinate <=> 3-Dehydroquinate. Quinate + NAD+ <=> 3-Dehydroquinate + NADH + H+ (R01872, EC 1.1.1.24). Catalysed by quinate/shikimate dehydrogenase (NAD+): aroE-2, aroE-3.
* Quinate <=> 3-Dehydroquinate. Quinate + PQQ <=> PQQH2 + 3-Dehydroquinate (R01873, EC 1.1.5.8). Catalysed by quinate dehydrogenase (quinone): AMK02_CH03478.

Modules complete in this genome:
* Shikimate pathway, phosphoenolpyruvate + erythrose-4P => chorismate (M00022)
* Tryptophan biosynthesis, chorismate => tryptophan (M00023)
* Phenylalanine biosynthesis, chorismate => phenylpyruvate => phenylalanine (M00024)
* Tyrosine biosynthesis, chorismate => arogenate => tyrosine (M00040)
